Organism: Rattus norvegicus
Category: Metabolite Pathway / Metabolic
Propagated by homology from SMP0025092

Reactions among these elements
1. Dihydroxyacetone phosphate + NADH => Glycerol 3-phosphate + NAD; catalyst: Glycerol-3-phosphate dehydrogenase [NAD(+)], cytoplasmic
2. Docosadienoyl-CoA + Glycerol 3-phosphate => Coenzyme A + LysoPA(22:2(13Z,16Z)/0:0); catalyst: Glycerol-3-phosphate acyltransferase (Gpat2)
3. LysoPA(22:2(13Z,16Z)/0:0) + Meadoyl-CoA => Coenzyme A + PA(22:2(13Z,16Z)/20:3(5Z,8Z,11Z)); catalyst: 1-Acyl-sn-glycerol-3-phosphate acyltransferase
4. PA(22:2(13Z,16Z)/20:3(5Z,8Z,11Z)) + Water => DG(22:2(13Z,16Z)/20:3(5Z,8Z,11Z)/0:0) + Phosphate; catalyst: Phosphatidate phosphatase
5. DG(22:2(13Z,16Z)/20:3(5Z,8Z,11Z)/0:0) + Docosahexaenoyl-CoA => TG(22:2(13Z,16Z)/20:3(5Z,8Z,11Z)/22:6(4Z,7Z,10Z,13Z,16Z,19Z)) + Coenzyme A; catalyst: Diacylglycerol O-acyltransferase

Proteins
Glycerol-3-phosphate dehydrogenase [NAD(+)], cytoplasmic (Gpd1, Q5I0F4)

Metabolites
Coenzyme A; DG(22:2(13Z,16Z)/20:3(5Z,8Z,11Z)/0:0); Dihydroxyacetone phosphate; Docosadienoyl-CoA; Docosahexaenoyl-CoA; Glycerol 3-phosphate; Hydrogen Ion; LysoPA(22:2(13Z,16Z)/0:0); Meadoyl-CoA; NAD; NADH; PA(22:2(13Z,16Z)/20:3(5Z,8Z,11Z)); Phosphate; TG(22:2(13Z,16Z)/20:3(5Z,8Z,11Z)/22:6(4Z,7Z,10Z,13Z,16Z,19Z)); Water

Summary
A triglyceride (TG, triacylglycerol, TAG, or triacylglyceride) is an ester derived from glycerol and three fatty acids. Triglycerides are the main constituents of body fat in humans and other animals, as well as vegetable fat. They are also present in the blood to enable the bidirectional transference of adipose fat and blood glucose from the liver, and are a major component of human skin oils. (Wikipedia) De novo biosynthesis of triglycerides is also known as the phosphatidic acid pathway, and it is mainly associated with the liver and adipose tissue. All membrane-localized enzymes are coloured dark green in the image. First, dihydroxyacetone phosphate (or glycerone phosphate) from glycolysis is used by the cytosolic enzyme glycerol-3-phosphate dehydrogenase [NAD(+)] to synthesize sn-glycerol 3-phosphate. Second, the mitochondrial outer membrane enzyme glycerol-3-phosphate acyltransferase esterifies an acyl-group to the sn-1 position of sn-glycerol 3-phosphate to form 1-acyl-sn-glycerol 3-phosphate (lysophosphatidic acid or LPA). The next three steps are localized to the endoplasmic reticulum membrane. The enzyme 1-acyl-sn-glycerol-3-phosphate acyltransferase converts LPA into phosphatidic acid (1,2-diacyl-sn-glycerol 3-phosphate) by esterifying an acyl-group to the sn-2 position of the glycerol backbone. Next, magnesium-dependent phosphatidate phosphatase catalyzes the conversion of phosphatidic acid into diacylglycerol. Last, the enzyme diacylglycerol O-acyltransferase synthesizes triacylglycerol from diacylglycerol and a fatty acyl-CoA.

References
PMID 15057822, PMID 22673903

Pathway: De Novo Triacylglycerol Biosynthesis TG(22:2(13Z,16Z)/20:3(5Z,8Z,11Z)/22:6(4Z,7Z,10Z,13Z,16Z,19Z)) (SMP0173639)